One subsystem of Pseudomonas_SEED_model (gregmedlock/psy_recon), a genome-scale metabolic model of an organism or community that the file does not name: 3 reactions and 1 gene.
The model file names no subsystems; reactions are grouped by the subsystem or pathway that their identifiers have in BiGG, VMH, KEGG or MetaCyc, so a group may be only a fragment of its pathway.

1. rxn07680, EC 1.1.1.211, 1.1.1.35
   NAD + 3-Hydroxy-OPC8-CoA <=> NADH + H+ + 3-Oxo-OPC8-CoA  (cytosol_0)
   Genes: PSPTO_3517

2. rxn07688, EC 1.1.1.211, 1.1.1.35
   NAD + 3-Hydroxy-OPC4-CoA <=> NADH + H+ + 3-Oxo-OPC4-CoA  (cytosol_0)
   Genes: PSPTO_3517

3. rxn07684, EC 1.1.1.211, 1.1.1.35
   NAD + 3-Hydroxy-OPC6-CoA <=> NADH + H+ + 3-Oxo-OPC6-CoA  (cytosol_0)
   Genes: PSPTO_3517

Subsystem: alpha-Linolenic acid metabolism